Unassigned in Cutibacterium acnes HL096PA3
Subsystem of AGORA2 Cutibacterium acnes HL096PA3, a genome-scale metabolic model of Cutibacterium acnes HL096PA3, version 2.01. It holds 5 reactions and 24 genes.

reaction | equation | compartment | EC | gene rule | PMID
Propanoate:CoA ligase (AMP-forming) irreversible | ATP + proton + Propionate → Propinol adenylate + Diphosphate | cytosol | - | HMPREF9337_RS05815 or HMPREF9337_RS05810 or HMPREF9337_RS12895 | -
Propinol Adenylate:Coa Ligase (AMP-Forming) Ec:6.2.1.17 Ec:6.2.1.1 | Propinol adenylate + Coenzyme A ⇌ AMP + proton + Propanoyl-CoA | cytosol | 6.2.1.17 | HMPREF9337_RS12895 or HMPREF9337_RS05815 or HMPREF9337_RS05810 | -
ATP:(R)-Glycerate 3-Phosphotransferase Ec:2.7.1.31 | ATP + D-glycerate → 3-Phospho-D-glycerate + ADP + proton | cytosol | 2.7.1.31 | (HMPREF9337_RS04910 or HMPREF9337_RS04180 or HMPREF9337_RS05705 or HMPREF9337_RS00505 or HMPREF9337_RS12760 or HMPREF9337_RS02025 or HMPREF9337_RS06065 or HMPREF9337_RS06005 or HMPREF9337_RS06015 or HMPREF9337_RS12595 or HMPREF9337_RS12460 or HMPREF9337_RS09735 or HMPREF9337_RS00195 or HMPREF9337_RS00980 or WP_073842130.1 or HMPREF9337_RS09545 or HMPREF9337_RS07650 or HMPREF9337_RS04870) or (WP_002518923.1 or HMPREF9337_RS04230) | -
Isocitrate:NADP+ Oxidoreductase (Decarboxylating) Ec:1.1.1.42 | Isocitrate + Nicotinamide adenine dinucleotide phosphate ⇌ oxalatosuccinate(3-) + proton + Nicotinamide adenine dinucleotide phosphate - reduced | cytosol | 1.1.1.42 | HMPREF9337_RS11460 | -
Oxalosuccinate:NADP+ Oxidoreductase (Decarboxylating) Ec:1.1.1.42 | oxalatosuccinate(3-) + proton → 2-Oxoglutarate + Carbon dioxide | cytosol | 1.1.1.42 | HMPREF9337_RS11460 | -

Genes: HMPREF9337_RS11460, HMPREF9337_RS12895, HMPREF9337_RS05815, HMPREF9337_RS05810, HMPREF9337_RS04910, HMPREF9337_RS04180, HMPREF9337_RS05705, HMPREF9337_RS00505, HMPREF9337_RS12760, HMPREF9337_RS02025, HMPREF9337_RS06065, HMPREF9337_RS06005, HMPREF9337_RS06015, HMPREF9337_RS12595, HMPREF9337_RS12460, HMPREF9337_RS09735, HMPREF9337_RS00195, HMPREF9337_RS00980, WP_073842130.1, HMPREF9337_RS09545, HMPREF9337_RS07650, HMPREF9337_RS04870, WP_002518923.1, HMPREF9337_RS04230